Aliivibrio_sp_S50_bc45_testmultiplegenomes (TheMEMOLab/SalmonMicrobialGenomeAtlas_SMGA): Alanine, aspartate and glutamate metabolism
Organism: an organism or community that the file does not name
20 reactions and 28 genes.
The model file names no subsystems; reactions are grouped by the subsystem or pathway that their identifiers have in BiGG, VMH, KEGG or MetaCyc, so a group may be only a fragment of its pathway.

reaction | equation | compartment | EC | gene rule | PMID
Carbon dioxide ammonia ligase ADP forming carbamate phosphorylating | 2 ATP + H2O + CO2 + Ammonium -> 3 H+ + 2 ADP + Phosphate + Carbamoyl phosphate | cytosol | 6.3.4.16, 6.3.4.16- | Aliivibrio_sp._S50_bc45__testmultiplegenomes.RAST.CDS.13 | -
L Alanine glyoxylate aminotransferase | L-Alanine + Glyoxylate <-> Pyruvate + Glycine | cytosol | 2.6.1.44 | Aliivibrio_sp._S50_bc45__testmultiplegenomes.RAST.CDS.185 | -
L Alanine 2 oxoglutarate aminotransferase | 2-Oxoglutarate + L-Alanine <-> Pyruvate + L-Glutamate | cytosol | 2.6.1.2 | Aliivibrio_sp._S50_bc45__testmultiplegenomes.RAST.CDS.2380 | -
L Glutamate NADP plus oxidoreductase transaminating | NADP+ + 2 L-Glutamate <-> H+ + NADPH + 2-Oxoglutarate + L-Glutamine | cytosol | 1.4.1.13 | Aliivibrio_sp._S50_bc45__testmultiplegenomes.RAST.CDS.61 and (Aliivibrio_sp._S50_bc45__testmultiplegenomes.RAST.CDS.1713 or Aliivibrio_sp._S50_bc45__testmultiplegenomes.RAST.CDS.60 or Aliivibrio_sp._S50_bc45__testmultiplegenomes.RAST.CDS.2190) | -
L glutamate NAD plus oxidoreductase deaminating | H2O + NAD+ + L-Glutamate <-> H+ + Ammonium + NADH + 2-Oxoglutarate | cytosol | 1.4.1.2, 1.4.1.3, 1.4.1.4 | Aliivibrio_sp._S50_bc45__testmultiplegenomes.RAST.CDS.1882 | -
L Glutamate NADP plus oxidoreductase deaminating | H2O + NADP+ + L-Glutamate <-> H+ + Ammonium + NADPH + 2-Oxoglutarate | cytosol | 1.4.1.3, 1.4.1.4 | (Aliivibrio_sp._S50_bc45__testmultiplegenomes.RAST.CDS.2190 or Aliivibrio_sp._S50_bc45__testmultiplegenomes.RAST.CDS.1713 or Aliivibrio_sp._S50_bc45__testmultiplegenomes.RAST.CDS.60) or Aliivibrio_sp._S50_bc45__testmultiplegenomes.RAST.CDS.61 | -
L Aspartate 2 oxoglutarate aminotransferase | 2-Oxoglutarate + L-Aspartate <-> L-Glutamate + Oxaloacetate | cytosol | 2.6.1.1 | Aliivibrio_sp._S50_bc45__testmultiplegenomes.RAST.CDS.3377 or (Aliivibrio_sp._S50_bc45__testmultiplegenomes.RAST.CDS.4025 or Aliivibrio_sp._S50_bc45__testmultiplegenomes.RAST.CDS.2113) | -
L Glutamate ammonia ligase ADP forming | ATP + Ammonium + L-Glutamate -> H+ + ADP + Phosphate + L-Glutamine | cytosol | 6.3.1.2 | Aliivibrio_sp._S50_bc45__testmultiplegenomes.RAST.CDS.624 | -
L Glutamine amidohydrolase | H2O + L-Glutamine -> Ammonium + L-Glutamate | cytosol | 3.5.1.2, 3.5.1.38, 6.3.5.4 | Aliivibrio_sp._S50_bc45__testmultiplegenomes.RAST.CDS.99 or Aliivibrio_sp._S50_bc45__testmultiplegenomes.RAST.CDS.1001 or Aliivibrio_sp._S50_bc45__testmultiplegenomes.RAST.CDS.1000 | -
L glutamate 1 carboxy lyase 4 aminobutanoate forming | H+ + L-Glutamate -> CO2 + 4-Aminobutanoate | cytosol | 4.1.1.15 | Aliivibrio_sp._S50_bc45__testmultiplegenomes.RAST.CDS.1620 or Aliivibrio_sp._S50_bc45__testmultiplegenomes.RAST.CDS.1441 | -
S 1 pyrroline 5 carboxylate NADP plus oxidoreductase | 2 H2O + NADP+ + 1-Pyrroline-5-carboxylate <-> H+ + NADPH + L-Glutamate | cytosol | 1.5.1.12 | Aliivibrio_sp._S50_bc45__testmultiplegenomes.RAST.CDS.3324 | -
L glutamine D fructose 6 phosphate isomerase deaminating | L-Glutamine + D-Fructose 6-phosphate <-> L-Glutamate + D-Glucosamine 6-phosphate | cytosol | 2.6.1.16 | Aliivibrio_sp._S50_bc45__testmultiplegenomes.RAST.CDS.326 | -
L aspartate L glutamine amido ligase AMP forming | ATP + H2O + L-Glutamine + L-Aspartate -> 2 H+ + Diphosphate + AMP + L-Glutamate + L-Asparagine | cytosol | 6.3.5.4 | Aliivibrio_sp._S50_bc45__testmultiplegenomes.RAST.CDS.1345 | -
L Asparagine amidohydrolase | H2O + L-Asparagine -> Ammonium + L-Aspartate | cytosol | 3.5.1.1, 3.5.1.38 | Aliivibrio_sp._S50_bc45__testmultiplegenomes.RAST.CDS.2347 | -
L Aspartic acid oxygen oxidoreductase deaminating | H2O + O2 + L-Aspartate -> Hydrogen peroxide + Ammonium + Oxaloacetate | cytosol | 1.4.3.16, 1.4.3.2 | Aliivibrio_sp._S50_bc45__testmultiplegenomes.RAST.CDS.31 | -
L Aspartate ammonia lyase | L-Aspartate <-> Ammonium + Fumarate | cytosol | 3.5.1.38, 4.3.1.1 | Aliivibrio_sp._S50_bc45__testmultiplegenomes.RAST.CDS.312 | -
2 Nomega L argininosuccinate arginine lyase fumarate forming | N(omega)-(L-Arginino)succinate <-> Fumarate + L-Arginine | cytosol | 4.3.2.1 | Aliivibrio_sp._S50_bc45__testmultiplegenomes.RAST.CDS.1114 or Aliivibrio_sp._S50_bc45__testmultiplegenomes.RAST.CDS.260 | -
aspartate racemase | L-Aspartate <-> D-Aspartate | cytosol | 5.1.1.13 | Aliivibrio_sp._S50_bc45__testmultiplegenomes.RAST.CDS.2196 | -
L Citrulline L aspartate ligase AMP forming | ATP + L-Aspartate + L-Citrulline -> 2 H+ + Diphosphate + AMP + N(omega)-(L-Arginino)succinate | cytosol | 6.3.4.5 | Aliivibrio_sp._S50_bc45__testmultiplegenomes.RAST.CDS.261 | -
L Alanine NAD plus oxidoreductase deaminating | H2O + NAD+ + L-Alanine <-> H+ + Pyruvate + Ammonium + NADH | cytosol | 1.4.1.1 | Aliivibrio_sp._S50_bc45__testmultiplegenomes.RAST.CDS.1452 | -